Gut microbiome atlas model msp_0436: Galactose metabolism
Organism: Blautia obeum (metagenomic species pangenome msp_0436)
23 reactions.
The model file names no subsystems; reactions are grouped by the subsystem or pathway that their identifiers have in BiGG, VMH, KEGG or MetaCyc, so a group may be only a fragment of its pathway.

1. UDPglucose 4-epimerase (rxn00214), EC 5.1.3.2
   UDP-glucose ⇌ UDP-galactose  (cytosol)

2. UDP-D-galactopyranose furanomutase (rxn00358), EC 5.4.99.9
   UDP-galactose ⇌ UDP-D-galacto-1,4-furanose  (cytosol)

3. UDPglucose:alpha-D-galactose-1-phosphate uridylyltransferase (rxn00701), EC 2.7.7.12
   UDP-glucose + D-Galactose 1-phosphate ⇌ UDP-galactose + Glucose-1-phosphate  (cytosol)

4. Galactosylglycerol galactohydrolase (rxn00819), EC 3.2.1.22
   H2O + Galactosylglycerol → Glycerol + Galactose  (cytosol)

5. ATP:D-galactose 1-phosphotransferase (rxn00808), EC 2.7.1.6
   ATP + Galactose → ADP + D-Galactose 1-phosphate  (cytosol)

6. D-Galactose:NAD+ 1-oxidoreductase (rxn11551), EC 1.1.1.21
   NADH + H+ + Galactose ⇌ NAD + Dulcose  (cytosol)

7. D-Galactose:NADP+ 1-oxidoreductase (rxn11552), EC 1.1.1.21
   NADPH + H+ + Galactose ⇌ NADP + Dulcose  (cytosol)

8. 1-alpha-D-Galactosyl-myo-inositol galactohydrolase (rxn00890), EC 3.2.1.22
   H2O + Galactinol → Galactose + L-Inositol  (cytosol)

9. Epimelibiose galactohydrolase (rxn00977), EC 3.2.1.22
   H2O + Epimelibiose → Galactose + D-Mannose  (cytosol)

10. Melibiitol galactohydrolase (rxn02093), EC 3.2.1.22
   H2O + Melibiitol → Galactose + Sorbitol  (cytosol)

11. a-galactosidase (stachyose) (rxn02596), EC 3.2.1.22
   H2O + Stachyose → Galactose + Melitose  (cytosol)

12. Raffinose galactohydrolase (rxn00818), EC 3.2.1.22
   H2O + Melitose → Sucrose + Galactose  (cytosol)

13. alpha-D-Glucoside glucohydrolase (rxn00575), EC 3.2.1.20, 3.2.1.26, 3.2.1.48
   H2O + Sucrose → D-Glucose + D-Fructose  (cytosol)

14. Raffinose fructohydrolase (rxn01737), EC 3.2.1.26
   H2O + Melitose → D-Fructose + Melibiose  (cytosol)

15. alpha-D-Glucoside glucohydrolase (rxn00817), EC 3.2.1.20, 3.2.1.22
   H2O + Melibiose → D-Glucose + Galactose  (cytosol)

16. Stachyose fructohydrolase (rxn02597), EC 3.2.1.26
   H2O + Stachyose → D-Fructose + Manninotriose  (cytosol)

17. rxn03838, EC 3.2.1.22
   H2O + Manninotriose → Galactose + Melibiose  (cytosol)

18. Galactitol-1-phosphate:NAD oxidoreductase (rxn03856), EC 1.1.1.251
   NAD + Galactitol 1-phosphate ⇌ NADH + H+ + D-Tagatose 6-phosphate  (cytosol)

19. ATP:D-tagatose-6-phosphate 1-phosphotransferase (rxn02314), EC 2.7.1.11, 2.7.1.144, 2.7.1.145, 2.7.1.56
   ATP + D-Tagatose 6-phosphate → ADP + D-Tagatose 1,6-biphosphate  (cytosol)

20. D-Tagatose 1,6-bisphosphate triosephosphate lyase (rxn00787), EC 4.1.2.40
   D-Tagatose 1,6-biphosphate ⇌ Glycerone-phosphate + Glyceraldehyde3-phosphate  (cytosol)

21. ITP:D-Tagatose 6-phosphate 1-phosphotransferase (rxn02317), EC 2.7.1.11
   ITP + D-Tagatose 6-phosphate ⇌ IDP + D-Tagatose 1,6-biphosphate  (cytosol)

22. CTP:D-Tagatose 6-phosphate 1-phosphotransferase (rxn02315), EC 2.7.1.11
   CTP + D-Tagatose 6-phosphate → CDP + D-Tagatose 1,6-biphosphate  (cytosol)

23. UTP:D-Tagatose 6-phosphate 1-phosphotransferase (rxn02316), EC 2.7.1.11
   UTP + D-Tagatose 6-phosphate → UDP + D-Tagatose 1,6-biphosphate  (cytosol)